Generated by homology with MetaCyc database (JunGeng/Microbiota-D3): methylaspartate cycle
Organism: Coprococcus eutactus ATCC 27759
4 reactions and 6 genes.

reaction | equation | compartment | EC | gene rule | PMID
FUMHYDR-RXN: fumarase;fumarate hydratase;fumarase C;fumarase A;fumarase B | (S)-malate <=> fumarate + H2O | system | 4.2.1.2 | NQ536_RS00045 [WP_004852704.1] | -
CITSYN-RXN: citrate synthase | acetyl-CoA + oxaloacetate + H2O => citrate + coenzyme A + H+ | system | 2.3.3.16, 2.3.3.1 | NQ536_RS10545 [WP_004850097.1] or NQ536_RS00585 [WP_004852258.1] or NQ536_RS11665 [WP_044997914.1] | -
ISOCITDEH-RXN: isocitrate dehydrogenase;NADP-dependent isocitrate dehydrogenase;NADP+-dependent isocitrate dehydrogenase | NADP+ + D-threo-isocitrate <=> 2-oxoglutarate + CO2 + NADPH | system | 1.1.1.42 | NQ536_RS03925 [WP_015533231.1] | -
PROPIONYL-COA-CARBOXY-RXN: propionyl-CoA carboxylase;propionyl CoA carboxylase | ATP + hydrogencarbonate + propanoyl-CoA <=> ADP + (S)-methylmalonyl-CoA + H+ + phosphate | system | 6.4.1.3 | NQ536_RS06135 [WP_044997993.1] | -

Genes: NQ536_RS00045, NQ536_RS10545, NQ536_RS00585, NQ536_RS11665, NQ536_RS03925, NQ536_RS06135